Nucleotides in an organism or community that the file does not name
Subsystem of SRR9205625.asm1 (Gibbons-Lab/2021_microbiome_course_data), a genome-scale metabolic model of an organism or community that the file does not name. It holds 5 reactions and 2 genes.
The model file names no subsystems; reactions are grouped by the subsystem or pathway that their identifiers have in BiGG, VMH, KEGG or MetaCyc, so a group may be only a fragment of its pathway.

reaction | equation | compartment | EC | gene rule | PMID
ADKd: Adenylate kinase (d form) | DAMP + DATP <=> 2 DADP | cytosol | - | k141_44_24 | -
BPNT2: 3'-Phospho-5'-adenylyl sulfate 3'-phosphohydrolase | H2O + 3'-Phosphoadenylyl sulfate => Adenosine 5'-phosphosulfate + Phosphate | cytosol | 3.1.3.7 | k141_15_34 | -
CPK1: Adenylate kinase | CMP + CTP <=> 2 CDP | cytosol | - | k141_44_24 | -
CYTK2_1: Adenylate kinase | CTP + DCMP <=> CDP + DCDP | cytosol | - | k141_44_24 | -
SADT: Sulfate adenylyltransferase | ATP + H+ + Sulfate => Adenosine 5'-phosphosulfate + Diphosphate | cytosol | 2.7.7.4 | - | -